Aminosugar metabolism in Ruminococcus obeum A2-162
Subsystem of AGORA 1.03 Ruminococcus obeum A2-162, a genome-scale metabolic model of Ruminococcus obeum A2-162. It holds 10 reactions and 11 genes.

reaction | equation | compartment | EC | gene rule | PMID
N-Acetylglucosamine-6-Phosphate Deacetylase | N-acetyl-D-glucosamine 6-phosphate(2-) + H2O → acetate + D-Glucosamine 6-phosphate | cytosol | 3.5.1.25 | 657314.3.peg.1118 | -
Glucosamine-6-Phosphate Deaminase | D-Glucosamine 6-phosphate + H2O → D-Fructose 6-phosphate + Ammonium | cytosol | 3.5.99.6 | 657314.3.peg.3354 | -
Glutamine-Fructose-6-Phosphate Transaminase | D-Fructose 6-phosphate + L-glutamine → D-Glucosamine 6-phosphate + L-glutamate(1-) | cytosol | 2.6.1.16 | 657314.3.peg.2717 | -
Hexosaminidase | N,N-diacetylchitobiose + H2O ⇌ 2 N-acetyl-D-glucosamine | cytosol | 3.2.1.52 | 657314.3.peg.3516 | -
N-Acetylglucosamine 2-Epimerase | N-acetyl-D-glucosamine ⇌ N-acetyl-D-mannosamine | cytosol | 5.1.3.8 | 657314.3.peg.3549 | -
CDPglucose 4,6-hydro-lyase | CDPglucose → CDP-4-dehydro-6-deoxy-D-glucose + H2O | cytosol | - | 657314.3.peg.153 | -
UDP-N-Acetylglucosamine Diphosphorylase | N-Acetyl-D-glucosamine 1-phosphate + H+ + UTP → Diphosphate + UDP-N-acetyl-alpha-D-glucosamine(2-) | cytosol | 2.7.7.23 | 657314.3.peg.2238 | -
UDP-N-Acetylglucosamine 4-Epimerase | UDP-N-acetyl-alpha-D-glucosamine(2-) ⇌ UDP-N-acetyl-D-galactosamine(2-) | cytosol | 5.1.3.2, 5.1.3.7 | 657314.3.peg.3361 | -
UDP-N-acetylglucosamine 1-carboxyvinyltransferase (EC 2.5.1.7) | Phosphoenolpyruvate + UDP-N-acetyl-alpha-D-glucosamine(2-) ⇌ phosphate + UDP-N-acetyl-3-O-(1-carboxyvinyl)-D-glucosamine | cytosol | 2.5.1.7 | 657314.3.peg.1618 or 657314.3.peg.871 | -
UDPgalactopyranose mutase | UDP-D-galactose(2-) → UDP-D-galacto-1,4-furanose | cytosol | 5.4.99.9 | 657314.3.peg.2901 | -